One subsystem of Path2Models BMID000000141008, a genome-scale metabolic model of Yersinia enterocolitica serotype O:8 / biotype 1B (strain 8081): 6 reactions and 3 genes.
The model assigns no subsystems; reactions are grouped by the KEGG pathway of their KEGG reaction, so a group may be only a fragment of its pathway. Arrows are two-way because the pipeline did not curate directions.

- AMP + a [lipoyl-carrier protein] N6-lipoyl-L-lysine <-> lipoyl-AMP(1-) + apoprotein in the intracellular. R07771 (EC 2.7.7.63), encoded by YE2184.
- H(+) + lipoate + ATP <-> diphosphate(3-) + lipoyl-AMP(1-) in the intracellular. ATP:lipoate adenylyltransferase (EC 2.7.7.63), encoded by YE2184.
- holo-[acyl-carrier protein] + a [lipoyl-carrier protein] N6-lipoyl-L-lysine <-> Lipoyl-[acp] + apoprotein in the intracellular. lipoyl-[acp]:protein N6-lipoyltransferase (EC 2.3.1.181), encoded by YE3007.
- 2 5'-deoxyadenosine + 2 L-methionine zwitterion + Lipoyl-[acp] <-> 2 S-adenosyl-L-methionine + 2 a sulfur acceptor + octanoyl-[acyl-carrier protein] in the intracellular. octanoyl-[acp]:sulfur sulfurtransferase (EC 2.8.1.8), encoded by YE3008.
- 2 5'-deoxyadenosine + 2 L-methionine zwitterion + a [lipoyl-carrier protein] N6-lipoyl-L-lysine <-> 2 S-adenosyl-L-methionine + Protein N6-(octanoyl)lysine + 2 a sulfur acceptor in the intracellular. protein N6-(octanoyl)lysine:sulfur sulfurtransferase (EC 2.8.1.8), encoded by YE3008.
- apoprotein + octanoyl-[acyl-carrier protein] <-> Protein N6-(octanoyl)lysine + holo-[acyl-carrier protein] in the intracellular. octanoyl-[acp]:protein N6-octanoyltransferase (EC 2.3.1.181), encoded by YE3007.

Genes: YE3008, YE3007, YE2184

Subsystem: Lipoic acid metabolism